A KEGG organism pathway
Organism: Acidovorax sp. DW039 (Prokaryotes > Bacteria > Betaproteobacteria > Acidovorax)
Projected from a reference pathway through KEGG orthologs, so not all of it need apply to this organism.

[Reactions]
  Trinitrotoluene => 4-Hydroxylamino-2,6-dinitrotoluene. Trinitrotoluene + 2 NADPH + 2 H+ <=> 4-Hydroxylamino-2,6-dinitrotoluene + 2 NADP+ + H2O (R08014, EC 1.-.-.-). Catalysed by N-ethylmaleimide reductase: ACDW_00810, ACDW_15080.
  Trinitrotoluene => 4-Hydroxylamino-2,6-dinitrotoluene. Trinitrotoluene + 2 NADH + 2 H+ <=> 4-Hydroxylamino-2,6-dinitrotoluene + 2 NAD+ + H2O (R08017, EC 1.-.-.-). Catalysed by N-ethylmaleimide reductase: ACDW_00810, ACDW_15080.
  Trinitrotoluene => 2-Hydroxylamino-4,6-dinitrotoluene. Trinitrotoluene + 2 NADH + 2 H+ <=> 2-Hydroxylamino-4,6-dinitrotoluene + 2 NAD+ + H2O (R08042, EC 1.-.-.-). Catalysed by N-ethylmaleimide reductase: ACDW_00810, ACDW_15080.
  2,4-Dinitrotoluene => 4-Methyl-5-nitrocatechol. 2,4-Dinitrotoluene + NADH + Oxygen + H+ <=> 4-Methyl-5-nitrocatechol + NAD+ + Nitrite (R09233, EC 1.14.12.24). Catalysed by naphthalene 1,2-dioxygenase ferredoxin component: ACDW_45550; naphthalene 1,2-dioxygenase ferredoxin reductase component: ACDW_45610.

This pathway is Nitrotoluene degradation - Acidovorax sp. DW039.
KEGG pathway aciq00633
Class: Metabolism > Xenobiotics biodegradation and metabolism
